EMBL GEMs Tamlana nanhaiensis FHC16: Tyrosine, Tryptophan, and Phenylalanine Metabolism
Organism: Tamlana nanhaiensis FHC16
22 reactions and 19 genes.
The model file names no subsystems; reactions are grouped by the subsystem or pathway that their identifiers have in BiGG, VMH, KEGG or MetaCyc, so a group may be only a fragment of its pathway.

1. 3-deoxy-D-arabino-heptulosonate 7-phosphate synthetase (DDPA), EC 2.5.1.54
   D-Erythrose 4-phosphate + H2O + Phosphoenolpyruvate => 2-Dehydro-3-deoxy-D-arabino-heptonate 7-phosphate + Phosphate  (cytosol)
   Genes: WP_044626593.1

2. 3-dehydroquinate synthase (DHQS), EC 4.2.3.4
   2-Dehydro-3-deoxy-D-arabino-heptonate 7-phosphate => 3-Dehydroquinate + Phosphate  (cytosol)
   Genes: WP_044626036.1 or WP_044626182.1

3. 3-dehydroquinate dehydratase, irreversible (DHQTi), EC 4.2.1.10
   3-Dehydroquinate => 3-Dehydroshikimate + H2O  (cytosol)
   Genes: WP_044626332.1

4. Shikimate dehydrogenase (SHK3Dr), EC 1.1.1.282
   3-Dehydroshikimate + H+ + NADPH <=> NADP+ + Shikimate  (cytosol)
   Genes: WP_044626006.1

5. Shikimate kinase (SHKK), EC 2.7.1.71
   ATP + Shikimate => ADP + H+ + Shikimate 5-phosphate  (cytosol)
   Genes: WP_044626036.1

6. 3-phosphoshikimate 1-carboxyvinyltransferase (PSCVT), EC 2.5.1.19
   Phosphoenolpyruvate + Shikimate 5-phosphate <=> 5-O-(1-Carboxyvinyl)-3-phosphoshikimate + Phosphate  (cytosol)
   Genes: WP_044626600.1

7. Chorismate synthase (CHORS), EC 4.2.3.5
   5-O-(1-Carboxyvinyl)-3-phosphoshikimate => Chorismate + Phosphate  (cytosol)
   Genes: WP_044626281.1

8. Anthranilate synthase (ANS), EC 4.1.3.27
   Chorismate + L-Glutamine => Anthranilate + L-Glutamate + H+ + Pyruvate  (cytosol)
   Genes: WP_044627357.1 or WP_044627359.1 or (WP_044627358.1 and WP_044627359.1)

9. Anthranilate phosphoribosyltransferase (ANPRT), EC 2.4.2.18
   Anthranilate + 5-Phospho-alpha-D-ribose 1-diphosphate => Diphosphate + N-(5-Phospho-D-ribosyl)anthranilate  (cytosol)
   Genes: WP_044627357.1 or WP_044627359.1

10. Phosphoribosylanthranilate isomerase (irreversible) (PRAIi), EC 5.3.1.24
   N-(5-Phospho-D-ribosyl)anthranilate => 1-(2-Carboxyphenylamino)-1-deoxy-D-ribulose 5-phosphate  (cytosol)

11. Indole-3-glycerol-phosphate synthase (IGPS), EC 4.1.1.48
   1-(2-Carboxyphenylamino)-1-deoxy-D-ribulose 5-phosphate + H+ => C'-(3-Indolyl)-glycerol 3-phosphate + CO2 + H2O  (cytosol)
   Genes: WP_044627356.1

12. Tryptophan synthase (indoleglycerol phosphate) (TRPS1), EC 4.2.1.20
   C'-(3-Indolyl)-glycerol 3-phosphate + L-Serine => Glyceraldehyde 3-phosphate + H2O + L-Tryptophan  (cytosol)
   Genes: WP_044627354.1 or (WP_044627354.1 and WP_082048603.1)

13. Tryptophan synthase (indoleglycerol phosphate) (TRPS3), EC 4.2.1.20
   C'-(3-Indolyl)-glycerol 3-phosphate => Glyceraldehyde 3-phosphate + Indole  (cytosol)
   Genes: WP_044627354.1

14. Tryptophan synthase (indole) (TRPS2), EC 4.2.1.20
   Indole + L-Serine => H2O + L-Tryptophan  (cytosol)
   Genes: WP_082048603.1

15. Phenylalanine transaminase (PHETA1), EC 2.6.1.9
   2-Oxoglutarate + L-Phenylalanine <=> L-Glutamate + Phenylpyruvate  (cytosol)
   Genes: WP_044625842.1 or WP_044625939.1 or WP_044626123.1 or WP_044626591.1

16. Tyrosine transaminase (TYRTA), EC 2.6.1.1, 2.6.1.5, 2.6.1.57
   2-Oxoglutarate + L-Tyrosine <=> 3-(4-Hydroxyphenyl)pyruvate + L-Glutamate  (cytosol)
   Genes: WP_044625842.1 or WP_044625939.1 or WP_044626123.1 or WP_044626591.1

17. Indolepyruvate ferredoxin oxidoreductase (phenylpyvurate) (IOR2b)
   CoA + Phenylpyruvate + Ferredoxin (oxidized form 4:2) <=> CO2 + H+ + Phenylacetyl-CoA + Ferredoxin (reduced form 4:2)  (cytosol)

18. Indolepyruvate ferredoxin oxidoreductase (IORb)
   CoA + Indolepyruvate + Ferredoxin (oxidized form 4:2) <=> CO2 + H+ + Ferredoxin (reduced form 4:2) + S-2-(indol-3-yl)acetyl-CoA  (cytosol)

19. Chorismate mutase (CHORM), EC 5.4.99.5
   Chorismate => Prephenate  (cytosol)
   Genes: WP_044626590.1 or WP_044626593.1

20. Prephenate dehydrogenase (PPND), EC 1.3.1.12
   NAD+ + Prephenate => 3-(4-Hydroxyphenyl)pyruvate + CO2 + NADH  (cytosol)
   Genes: WP_044626592.1

21. Prephenate dehydratase (PPNDH), EC 4.2.1.91
   H+ + Prephenate => CO2 + H2O + Phenylpyruvate  (cytosol)
   Genes: WP_044626590.1

22. Indole 3 pyruvate decarboxylase (INDPYRD), EC 4.1.1.74
   H+ + Indolepyruvate <=> CO2 + Indole 3 acetaldehyde  (cytosol)

Genes: WP_044627357.1, WP_044627359.1, WP_044627358.1, WP_044626590.1, WP_044626593.1, WP_044626281.1, WP_044626036.1, WP_044626182.1, WP_044626332.1, WP_044627356.1, WP_044625842.1, WP_044625939.1, WP_044626123.1, WP_044626591.1, WP_044626592.1, WP_044626600.1, WP_044626006.1, WP_044627354.1, WP_082048603.1